Metabolic pathways - Thermosipho ferrireducens (part 4 of 4)
KEGG pathway tfe01100
Organism: Thermosipho ferrireducens (Prokaryotes > Bacteria > Thermotogota > Thermosipho)
Derived from the reference map by orthology, which does not show that the pathway is active here.

[Further reactions]
* UMP <=> UTP. UTP + H2O <=> UMP + Diphosphate (R00662, EC 3.6.1.9, 3.6.1.-). Catalysed by nucleoside triphosphate diphosphatase: mazG; nucleoside triphosphate pyrophosphatase: maf.
* UMP <=> Uridine. UMP + H2O <=> Uridine + Orthophosphate (R00963, EC 3.1.3.5). Catalysed by 5'/3'-nucleotidase: surE; 5'-nucleotidase / UDP-sugar diphosphatase: JYK00_00085.
* UMP <=> Uracil. UMP + Diphosphate <=> Uracil + 5-Phospho-alpha-D-ribose 1-diphosphate (R00966, EC 2.4.2.9). Catalysed by uracil phosphoribosyltransferase: upp (JYK00_06560).
* UMP <=> Uridine. UTP + Uridine <=> UDP + UMP (R00967). Catalysed by uridine kinase: udk, JYK00_07730, JYK00_09385.
* UMP <=> Uridine. GTP + Uridine <=> GDP + UMP (R00968, EC 2.7.1.48). Catalysed by uridine kinase: udk, JYK00_07730, JYK00_09385.
* UMP <=> Uridine. ITP + Uridine <=> IDP + UMP (R00970). Catalysed by uridine kinase: udk, JYK00_07730, JYK00_09385.
* UMP <=> Uridine. dGTP + Uridine <=> dGDP + UMP (R01880). Catalysed by uridine kinase: udk, JYK00_07730, JYK00_09385.
* UMP <=> Uridine. dTTP + Uridine <=> dTDP + UMP (R02097). Catalysed by uridine kinase: udk, JYK00_07730, JYK00_09385.
* UMP <=> Uridine. dCTP + Uridine <=> dCDP + UMP (R02327). Catalysed by uridine kinase: udk, JYK00_07730, JYK00_09385.
* UMP <=> Uridine. dUTP + Uridine <=> dUDP + UMP (R02332). Catalysed by uridine kinase: udk, JYK00_07730, JYK00_09385.
* Thiamin diphosphate <=> Thiamin monophosphate. Thiamin diphosphate + H2O <=> Thiamin monophosphate + Orthophosphate (R00615, EC 3.6.1.-). Catalysed by ribosome biogenesis GTPase / thiamine phosphate phosphatase: rsgA.
* Thiamin diphosphate <=> Thiamin triphosphate. Thiamin diphosphate + ADP <=> Thiamin triphosphate + AMP (R11319, EC 2.7.4.3). Catalysed by adenylate kinase: JYK00_04120.
* Inositol 1-phosphate <=> myo-Inositol. Inositol 1-phosphate + H2O <=> myo-Inositol + Orthophosphate (R01185, EC 3.1.3.25). Catalysed by myo-inositol-1(or 4)-monophosphatase: JYK00_01355.
* L-Aspartate 4-semialdehyde <=> L-Homocysteine. Hydrogen sulfide + L-Aspartate 4-semialdehyde + 2 Reduced ferredoxin + 2 H+ <=> L-Homocysteine + H2O + 2 Oxidized ferredoxin (R12505, EC 2.8.1.16). Catalysed by L-aspartate semialdehyde sulfurtransferase: JYK00_07385.
* meso-2,6-Diaminoheptanedioate <=> UDP-N-acetylmuramoyl-L-alanyl-gamma-D-glutamyl-meso-2,6-diaminopimelate. ATP + UDP-N-acetylmuramoyl-L-alanyl-D-glutamate + meso-2,6-Diaminoheptanedioate <=> ADP + Orthophosphate + UDP-N-acetylmuramoyl-L-alanyl-gamma-D-glutamyl-meso-2,6-diaminopimelate (R02788, EC 6.3.2.13). Catalysed by UDP-N-acetylmuramoyl-L-alanyl-D-glutamate--2,6-diaminopimelate ligase: JYK00_05130.
* UDP-N-acetylmuramoyl-L-alanyl-gamma-D-glutamyl-meso-2,6-diaminopimelate <=> UDP-N-acetylmuramoyl-L-alanyl-D-glutamyl-6-carboxy-L-lysyl-D-alanyl-D-alanine. ATP + UDP-N-acetylmuramoyl-L-alanyl-gamma-D-glutamyl-meso-2,6-diaminopimelate + D-Alanyl-D-alanine <=> ADP + Orthophosphate + UDP-N-acetylmuramoyl-L-alanyl-D-glutamyl-6-carboxy-L-lysyl-D-alanyl-D-alanine (R04617, EC 6.3.2.10). Catalysed by UDP-N-acetylmuramoyl-tripeptide--D-alanyl-D-alanine ligase: JYK00_02085.
* UDP-N-acetylmuramoyl-L-alanyl-D-glutamyl-6-carboxy-L-lysyl-D-alanyl-D-alanine <=> Undecaprenyl-diphospho-N-acetylmuramoyl-L-alanyl-D-glutamyl-meso-2,6-diaminopimeloyl-D-alanyl-D-alanine. UDP-N-acetylmuramoyl-L-alanyl-D-glutamyl-6-carboxy-L-lysyl-D-alanyl-D-alanine + di-trans,poly-cis-Undecaprenyl phosphate <=> UMP + Undecaprenyl-diphospho-N-acetylmuramoyl-L-alanyl-D-glutamyl-meso-2,6-diaminopimeloyl-D-alanyl-D-alanine (R05630, EC 2.7.8.13). Catalysed by phospho-N-acetylmuramoyl-pentapeptide-transferase: JYK00_05140.
* Undecaprenyl-diphospho-N-acetylmuramoyl-L-alanyl-D-glutamyl-meso-2,6-diaminopimeloyl-D-alanyl-D-alanine <=> Undecaprenyl-diphospho-N-acetylmuramoyl-(N-acetylglucosamine)-L-alanyl-D-glutamyl-meso-2,6-diaminopimeloyl-D-alanyl-D-alanine. Undecaprenyl-diphospho-N-acetylmuramoyl-L-alanyl-D-glutamyl-meso-2,6-diaminopimeloyl-D-alanyl-D-alanine + UDP-N-acetyl-alpha-D-glucosamine <=> Undecaprenyl-diphospho-N-acetylmuramoyl-(N-acetylglucosamine)-L-alanyl-D-glutamyl-meso-2,6-diaminopimeloyl-D-alanyl-D-alanine + UDP (R05032, EC 2.4.1.227). Catalysed by UDP-N-acetylglucosamine--N-acetylmuramyl-(pentapeptide) pyrophosphoryl-undecaprenol N-acetylglucosamine transferase: JYK00_03565.
* UDP-glucose <=> D-Glucose 1-phosphate. UDP-glucose + H2O <=> UMP + D-Glucose 1-phosphate (R00287, EC 3.6.1.9). Catalysed by nucleoside triphosphate diphosphatase: mazG.
* Sucrose <=> D-Glucose + D-Fructose. Sucrose + H2O <=> D-Fructose + D-Glucose (R00801, EC 3.2.1.20). Catalysed by alpha-glucosidase: JYK00_08025.
* D-Glucose + ADP-glucose <=> alpha,alpha-Trehalose. ADP-glucose + D-Glucose <=> alpha,alpha-Trehalose + ADP (R08946, EC 2.4.1.245). Catalysed by trehalose synthase: JYK00_08650.
* Cellulose <=> Cellodextrin. Cellulose + H2O <=> Cellulose + Cellodextrin (R11307, EC 3.2.1.4). Catalysed by endoglucanase: JYK00_08705, JYK00_09335.
* Cellodextrin <=> Cellobiose (R11308, EC 3.2.1.4). Catalysed by endoglucanase: JYK00_08705, JYK00_09335.
* UDP-glucose <=> alpha,alpha-Trehalose. UDP-glucose + D-Glucose <=> alpha,alpha-Trehalose + UDP (R11306, EC 2.4.1.245). Catalysed by trehalose synthase: JYK00_08650.
* (Indol-3-yl)acetamide <=> Indole-3-acetate. (Indol-3-yl)acetamide + H2O <=> Indole-3-acetate + Ammonia (R03096, EC 3.5.1.4). Catalysed by amidase: JYK00_08630.
* Nicotinate D-ribonucleotide <=> Nicotinate. Nicotinate D-ribonucleotide + Diphosphate + ADP + Orthophosphate <=> Nicotinate + 5-Phospho-alpha-D-ribose 1-diphosphate + ATP + H2O + H+ (R01724, EC 6.3.4.21). Catalysed by nicotinate phosphoribosyltransferase: JYK00_04520.
* Nicotinate <=> Nicotinamide. Nicotinamide + H2O <=> Nicotinate + Ammonia (R01268, EC 3.5.1.19). Catalysed by nicotinamidase/pyrazinamidase: JYK00_09120.
* Nicotinate <=> 6-Hydroxynicotinate. Nicotinate + NADP+ + H2O <=> 6-Hydroxynicotinate + NADPH + H+ (R01720, EC 1.17.1.5). Catalysed by nicotinate dehydrogenase small FeS subunit: JYK00_05500.
* Nicotinate D-ribonucleotide <=> Deamino-NAD+. Deamino-NAD+ + H2O <=> AMP + Nicotinate D-ribonucleotide (R03004, EC 3.6.1.9). Catalysed by nucleoside triphosphate diphosphatase: mazG.
* Nicotinate D-ribonucleotide <=> Nicotinate D-ribonucleoside. Nicotinate D-ribonucleotide + H2O <=> Nicotinate D-ribonucleoside + Orthophosphate (R03346, EC 3.1.3.5). Catalysed by 5'/3'-nucleotidase: surE; 5'-nucleotidase / UDP-sugar diphosphatase: JYK00_00085.
* Nicotinate D-ribonucleoside <=> Nicotinate. Nicotinate D-ribonucleoside + Orthophosphate <=> Nicotinate + alpha-D-Ribose 1-phosphate + H+ (R02295, EC 2.4.2.1). Catalysed by purine-nucleoside phosphorylase: JYK00_03320, JYK00_08855.
* NAD+ <=> NADP+. ATP + NAD+ <=> ADP + NADP+ (R00104, EC 2.7.1.23). Catalysed by NAD+ kinase: JYK00_06925.
* NAD+ <=> Nicotinamide. NAD+ + Histone N6-acetyl-L-lysine + H2O <=> Nicotinamide + Histone-L-lysine + O-Acetyl-ADP-ribose + H+ (R10633, EC 2.3.1.286). Catalysed by NAD-dependent protein deacetylase/lipoamidase: JYK00_09655.
* NAD+ <=> Nicotinamide. NAD+ + Protein N6-acetyl-L-lysine + H2O <=> Nicotinamide + Protein lysine + O-Acetyl-ADP-ribose + H+ (R10634, EC 2.3.1.286). Catalysed by NAD-dependent protein deacetylase/lipoamidase: JYK00_09655.
* dGDP <=> dGTP. dGTP + Pyruvate <=> dGDP + Phosphoenolpyruvate (R01858, EC 2.7.1.40). Catalysed by pyruvate kinase: pyk.
* dGDP <=> dGMP. ATP + dGMP <=> ADP + dGDP (R02090, EC 2.7.4.8). Catalysed by guanylate kinase: gmk.
* dCDP <=> dCMP. ATP + dCMP <=> ADP + dCDP (R01665, EC 2.7.4.25). Catalysed by CMP/dCMP kinase: JYK00_07975.
* L-Alanine <=> D-Alanine (R00401, EC 5.1.1.1). Catalysed by alanine racemase: alr (JYK00_05230).
* 4-Guanidinobutanamide <=> 4-Guanidinobutanoate. 4-Guanidinobutanamide + H2O <=> 4-Guanidinobutanoate + Ammonia (R03180, EC 3.5.1.4). Catalysed by amidase: JYK00_08630.
* O-Phospho-L-serine <=> L-Cysteine. O-Phospho-L-serine + Hydrogen sulfide <=> L-Cysteine + Orthophosphate (R07274, EC 2.5.1.47). Catalysed by cysteine synthase: cysK, JYK00_07885.
* Thymine <=> Thymidine. Thymidine + Orthophosphate <=> Thymine + 2-Deoxy-D-ribose 1-phosphate (R01570, EC 2.4.2.2). Catalysed by pyrimidine-nucleoside phosphorylase: JYK00_06715.
* Thymidine <=> dTMP. ATP + Thymidine <=> ADP + dTMP (R01567, EC 2.7.1.21). Catalysed by thymidine kinase: JYK00_00415.
* dTTP <=> dTMP. dTTP + H2O <=> dTMP + Diphosphate (R11323, EC 3.6.1.9, 3.6.1.-). Catalysed by nucleoside triphosphate diphosphatase: mazG; nucleoside triphosphate pyrophosphatase: maf.
* Thymidine <=> dTMP. dTMP + H2O <=> Thymidine + Orthophosphate (R01569, EC 3.1.3.5). Catalysed by 5'/3'-nucleotidase: surE; 5'-nucleotidase / UDP-sugar diphosphatase: JYK00_00085.
* Biotin <=> Biotinyl-5'-AMP. ATP + Biotin <=> Diphosphate + Biotinyl-5'-AMP (R01074, EC 6.3.4.15). Catalysed by BirA family transcriptional regulator, biotin operon repressor / biotin---[acetyl-CoA-carboxylase] ligase: JYK00_08050.
* Biotinyl-5'-AMP <=> Holo-[carboxylase]. Biotinyl-5'-AMP + Apo-[carboxylase] <=> AMP + Holo-[carboxylase] (R05145, EC 6.3.4.15). Catalysed by BirA family transcriptional regulator, biotin operon repressor / biotin---[acetyl-CoA-carboxylase] ligase: JYK00_08050.
* Starch <=> Dextrin. Starch <=> Dextrin + Maltose (R02112, EC 3.2.1.1). Catalysed by alpha-amylase: JYK00_00605.
* Maltodextrin <=> Maltose. Maltodextrin + H2O <=> Maltose (R11262, EC 3.2.1.1). Catalysed by alpha-amylase: JYK00_00605.
* Maltose <=> D-Glucose. Maltose + H2O <=> 2 D-Glucose (R00028, EC 3.2.1.20). Catalysed by alpha-glucosidase: JYK00_08025.
* Maltose <=> D-Glucose. Amylose + n D-Glucose <=> n Maltose (R05196, EC 2.4.1.25). Catalysed by 4-alpha-glucanotransferase: JYK00_04765.
* S-Adenosyl-L-homocysteine <=> S-Inosyl-L-homocysteine. S-Adenosyl-L-homocysteine + H2O <=> S-Inosyl-L-homocysteine + Ammonia (R00193, EC 3.5.4.28). Catalysed by 5-methylthioadenosine/S-adenosylhomocysteine deaminase: JYK00_00180.
* Tetrahydrobiopterin <=> 7,8-Dihydrobiopterin. Tetrahydrobiopterin + NADP+ <=> 7,8-Dihydrobiopterin + NADPH + H+ (R11765, EC 1.5.1.3). Catalysed by dihydrofolate reductase: JYK00_02365.
* Molybdoenzyme molybdenum cofactor <=> Cytidylyl molybdenum cofactor. Molybdoenzyme molybdenum cofactor + CTP <=> Cytidylyl molybdenum cofactor + Diphosphate (R11582, EC 2.7.7.76). Catalysed by molybdenum cofactor cytidylyltransferase: JYK00_06460.
* Propanoate <=> Propanoyl phosphate. ATP + Propanoate <=> ADP + Propanoyl phosphate (R01353, EC 2.7.2.1). Catalysed by acetate kinase: JYK00_05720.
* D-Tagatose 6-phosphate <=> D-Tagatose 1,6-bisphosphate. D-Tagatose 6-phosphate + ATP <=> D-Tagatose 1,6-bisphosphate + ADP (R03236, EC 2.7.1.11). Catalysed by 6-phosphofructokinase 1: pfkA; 6-phosphofructokinase 2: JYK00_06740; ATP-dependent phosphofructokinase / diphosphate-dependent phosphofructokinase: JYK00_03635, JYK00_09600.
* D-Tagatose 6-phosphate <=> D-Tagatose 1,6-bisphosphate. CTP + D-Tagatose 6-phosphate <=> CDP + D-Tagatose 1,6-bisphosphate (R03237, EC 2.7.1.11). Catalysed by 6-phosphofructokinase 1: pfkA; 6-phosphofructokinase 2: JYK00_06740.
* D-Tagatose 6-phosphate <=> D-Tagatose 1,6-bisphosphate. UTP + D-Tagatose 6-phosphate <=> UDP + D-Tagatose 1,6-bisphosphate (R03238, EC 2.7.1.11). Catalysed by 6-phosphofructokinase 1: pfkA; 6-phosphofructokinase 2: JYK00_06740.
* D-Tagatose 6-phosphate <=> D-Tagatose 1,6-bisphosphate. ITP + D-Tagatose 6-phosphate <=> IDP + D-Tagatose 1,6-bisphosphate (R03239, EC 2.7.1.11). Catalysed by 6-phosphofructokinase 1: pfkA; 6-phosphofructokinase 2: JYK00_06740.
* myo-Inositol 4-phosphate <=> myo-Inositol. myo-Inositol 4-phosphate + H2O <=> myo-Inositol + Orthophosphate (R01186, EC 3.1.3.25). Catalysed by myo-inositol-1(or 4)-monophosphatase: JYK00_01355.
* L-Glutamate 5-semialdehyde <=> L-Glutamate. L-Glutamate 5-semialdehyde + NAD+ + H2O <=> L-Glutamate + NADH + H+ (R00245, EC 1.2.1.88). Catalysed by 1-pyrroline-5-carboxylate dehydrogenase: pruA.
* 3'-Phosphoadenylyl sulfate <=> Adenylyl sulfate. 3'-Phosphoadenylyl sulfate + H2O <=> Adenylyl sulfate + Orthophosphate (R00508, EC 3.1.3.7). Catalysed by bifunctional oligoribonuclease and PAP phosphatase NrnA: JYK00_08850.
* Raffinose <=> Sucrose. Raffinose + H2O <=> D-Galactose + Sucrose (R01103, EC 3.2.1.22). Catalysed by alpha-galactosidase: JYK00_00710.
* Melibiose <=> D-Glucose. Melibiose + H2O <=> D-Galactose + D-Glucose (R01101, EC 3.2.1.22). Catalysed by alpha-galactosidase: JYK00_00710.
* D-Gal alpha 1->6D-Gal alpha 1->6D-Glucose <=> D-Galactose. D-Gal alpha 1->6D-Gal alpha 1->6D-Glucose + H2O <=> D-Galactose + Melibiose (R05549, EC 3.2.1.22). Catalysed by alpha-galactosidase: JYK00_00710.
* Raffinose <=> Stachyose. Stachyose + H2O <=> Raffinose + D-Galactose (R03634, EC 3.2.1.22). Catalysed by alpha-galactosidase: JYK00_00710.
* sn-Glycerol 3-phosphate <=> Glycerone phosphate. sn-Glycerol 3-phosphate + NAD+ <=> Glycerone phosphate + NADH + H+ (R00842, EC 1.1.1.94). Catalysed by glycerol-3-phosphate dehydrogenase (NAD(P)+): JYK00_08280.
* sn-Glycerol 3-phosphate <=> Glycerone phosphate. sn-Glycerol 3-phosphate + NADP+ <=> Glycerone phosphate + NADPH + H+ (R00844, EC 1.1.1.94). Catalysed by glycerol-3-phosphate dehydrogenase (NAD(P)+): JYK00_08280.
* sn-Glycerol 3-phosphate <=> Glycerol. ATP + Glycerol <=> ADP + sn-Glycerol 3-phosphate (R00847, EC 2.7.1.30). Catalysed by glycerol kinase: glpK (JYK00_05650).
* sn-Glycerol 3-phosphate <=> Glycerone phosphate. sn-Glycerol 3-phosphate + FAD <=> Glycerone phosphate + FADH2 (R00848, EC 1.1.5.3). Catalysed by glycerol-3-phosphate dehydrogenase: JYK00_05635.
* sn-Glycerol 3-phosphate <=> 1-Acyl-sn-glycerol 3-phosphate. Acyl phosphate + sn-Glycerol 3-phosphate <=> 1-Acyl-sn-glycerol 3-phosphate + Orthophosphate (R12241, EC 2.3.1.275). Catalysed by acyl phosphate:glycerol-3-phosphate acyltransferase: JYK00_05830.
* 1,2-Diacyl-sn-glycerol <=> Phosphatidate. ATP + 1,2-Diacyl-sn-glycerol <=> ADP + Phosphatidate (R02240, EC 2.7.1.107). Catalysed by diacylglycerol kinase (ATP): JYK00_07755.
* [Glycine cleavage system H]-N6-octanoyl-L-lysine <=> Dihydrolipoylprotein (R12691). Catalysed by lipoyl synthase: JYK00_05995; lipoyl synthase: JYK00_07080.
* N-Acetyl-D-glucosamine 6-phosphate <=> D-Glucosamine 6-phosphate. N-Acetyl-D-glucosamine 6-phosphate + H2O <=> D-Glucosamine 6-phosphate + Acetate (R02059, EC 3.5.1.25). Catalysed by N-acetylglucosamine-6-phosphate deacetylase: nagA (JYK00_03135).
* Lactosylceramide <=> Globotriaosylceramide. H2O + Globotriaosylceramide <=> D-Galactose + Lactosylceramide (R05961, EC 3.2.1.22). Catalysed by alpha-galactosidase: JYK00_00710.
* CDP-diacylglycerol <=> Phosphatidylglycerophosphate. CDP-diacylglycerol + sn-Glycerol 3-phosphate <=> CMP + Phosphatidylglycerophosphate (R01801, EC 2.7.8.5). Catalysed by CDP-diacylglycerol---glycerol-3-phosphate 3-phosphatidyltransferase: pgsA (JYK00_00970).
* D-Glucose 6-phosphate <=> D-Glucose. ATP + D-Glucose <=> ADP + D-Glucose 6-phosphate (R00299, EC 2.7.1.2). Catalysed by glucokinase: JYK00_05960.
* D-Glucose 6-phosphate <=> D-Fructose 6-phosphate (R00771, EC 5.3.1.9). Catalysed by glucose-6-phosphate isomerase: JYK00_06700.
* D-Ornithine <=> (2R,4S)-2,4-Diaminopentanoate (R02461, EC 5.4.3.5). Catalysed by D-ornithine 4,5-aminomutase subunit beta: JYK00_04220; D-ornithine 4,5-aminomutase subunit alpha: JYK00_04215.
* (2R,4S)-2,4-Diaminopentanoate <=> 2-Amino-4-oxopentanoic acid. (2R,4S)-2,4-Diaminopentanoate + H2O + NAD+ <=> 2-Amino-4-oxopentanoic acid + Ammonia + NADH + H+ (R04200, EC 1.4.1.12, 1.4.1.26). Catalysed by 2,4-diaminopentanoate dehydrogenase: JYK00_04200.
* (2R,4S)-2,4-Diaminopentanoate <=> 2-Amino-4-oxopentanoic acid. (2R,4S)-2,4-Diaminopentanoate + NADP+ + H2O <=> 2-Amino-4-oxopentanoic acid + NADPH + Ammonia + H+ (R04201, EC 1.4.1.12). Catalysed by 2,4-diaminopentanoate dehydrogenase: JYK00_04200.
* L-Fuculose 1-phosphate <=> Glycerone phosphate. L-Fuculose 1-phosphate <=> Glycerone phosphate + (S)-Lactaldehyde (R02262, EC 4.1.2.17). Catalysed by L-fuculose-phosphate aldolase: JYK00_00925.
* Nitroalkane <=> Nitrite. Ethylnitronate + Oxygen + Reduced FMN <=> Acetaldehyde + Nitrite + FMN + H2O (R00025, EC 1.13.12.16). Catalysed by nitronate monooxygenase: JYK00_04795.
* L-Asparagine <=> L-Aspartate. L-Asparagine + H2O <=> L-Aspartate + Ammonia (R00485, EC 3.5.1.1). Catalysed by L-asparaginase: JYK00_03600.
* L-Asparagine <=> L-Aspartate. ATP + L-Aspartate + L-Glutamine + H2O <=> AMP + Diphosphate + L-Asparagine + L-Glutamate (R00578, EC 6.3.5.4). Catalysed by asparagine synthase (glutamine-hydrolysing): asnB (JYK00_03740).
* ITP <=> IMP. ITP + H2O <=> IMP + Diphosphate (R00720, EC 3.6.1.66). Catalysed by XTP/dITP diphosphohydrolase: rdgB; nucleoside triphosphate diphosphatase: mazG.
* ITP <=> IDP. ATP + IDP <=> ADP + ITP (R00722, EC 2.7.4.6). Catalysed by nucleoside-diphosphate kinase: ndk.
* Sucrose 6'-phosphate <=> UDP-glucose. UDP-glucose + D-Fructose 6-phosphate <=> UDP + Sucrose 6'-phosphate (R00766, EC 2.4.1.14). Catalysed by sucrose-phosphate synthase: JYK00_00680.
* D-Ribose <=> D-Ribose 5-phosphate. ATP + D-Ribose <=> ADP + D-Ribose 5-phosphate (R01051, EC 2.7.1.15). Catalysed by ribokinase: JYK00_05955, rbsK (JYK00_06810).
* ADP-ribose <=> D-Ribose 5-phosphate. ADP-ribose + H2O <=> AMP + D-Ribose 5-phosphate (R01054, EC 3.6.1.13, 3.6.1.-). Catalysed by ADP-ribose diphosphatase: JYK00_02345.
* Butanoylphosphate <=> Butanoyl-CoA. Butanoyl-CoA + Orthophosphate <=> CoA + Butanoylphosphate (R01174, EC 2.3.1.19). Catalysed by phosphate butyryltransferase: JYK00_08765, JYK00_09740.
* D-Xylose <=> D-Xylonolactone. D-Xylose + NAD+ <=> D-Xylonolactone + NADH + H+ (R01429, EC 1.1.1.121, 1.1.1.175). Catalysed by D-xylose 1-dehydrogenase (NADP+, D-xylono-1,5-lactone-forming): JYK00_04800.
* D-Xylose <=> D-Xylonolactone. D-Xylose + NADP+ <=> D-Xylonolactone + NADPH + H+ (R01430, EC 1.1.1.179). Catalysed by D-xylose 1-dehydrogenase (NADP+, D-xylono-1,5-lactone-forming): JYK00_04800.
* Deoxycytidine <=> dCMP. dCMP + H2O <=> Deoxycytidine + Orthophosphate (R01664, EC 3.1.3.5). Catalysed by 5'/3'-nucleotidase: surE; 5'-nucleotidase / UDP-sugar diphosphatase: JYK00_00085.
* Butanoylphosphate <=> Butanoic acid. ATP + Butanoic acid <=> ADP + Butanoylphosphate (R01688, EC 2.7.2.7). Catalysed by butyrate kinase: buk (JYK00_08760), buk (JYK00_08770).
* Butanoic acid <=> Butanoyl-CoA. Butanoyl-CoA + Acetate <=> Butanoic acid + Acetyl-CoA (R01179, EC 2.8.3.8). Catalysed by acetate CoA/acetoacetate CoA-transferase alpha subunit: atoD; acetate CoA/acetoacetate CoA-transferase beta subunit: JYK00_06055.
* Nicotinamide-beta-riboside <=> Nicotinamide. Nicotinamide-beta-riboside + Orthophosphate <=> Nicotinamide + alpha-D-Ribose 1-phosphate (R02294, EC 2.4.2.1). Catalysed by purine-nucleoside phosphorylase: JYK00_03320, JYK00_08855.
* Nicotinamide-beta-riboside <=> Nicotinamide D-ribonucleotide. Nicotinamide D-ribonucleotide + H2O <=> Nicotinamide-beta-riboside + Orthophosphate (R02323, EC 3.1.3.5). Catalysed by 5'/3'-nucleotidase: surE; 5'-nucleotidase / UDP-sugar diphosphatase: JYK00_00085.
* Nicotinamide D-ribonucleotide <=> NAD+. NAD+ + H2O <=> AMP + Nicotinamide D-ribonucleotide (R00103, EC 3.6.1.9). Catalysed by nucleoside triphosphate diphosphatase: mazG.
* Nicotinamide D-ribonucleotide <=> NAD+. ATP + Nicotinamide D-ribonucleotide <=> Diphosphate + NAD+ (R00137, EC 2.7.7.18). Catalysed by nicotinate-nucleotide adenylyltransferase: nadD.
* Deoxycytidine <=> Deoxyuridine. Deoxycytidine + H2O <=> Deoxyuridine + Ammonia (R02485, EC 3.5.4.5). Catalysed by cytidine deaminase: JYK00_00265.
* Deoxyuridine <=> dUMP. ATP + Deoxyuridine <=> ADP + dUMP (R02099, EC 2.7.1.21). Catalysed by thymidine kinase: JYK00_00415.
* Deoxyuridine <=> dUMP. dUMP + H2O <=> Deoxyuridine + Orthophosphate (R02102, EC 3.1.3.5). Catalysed by 5'/3'-nucleotidase: surE; 5'-nucleotidase / UDP-sugar diphosphatase: JYK00_00085.
* Deoxyuridine <=> Uracil. Deoxyuridine + Orthophosphate <=> Uracil + 2-Deoxy-D-ribose 1-phosphate (R02484, EC 2.4.2.2, 2.4.2.1). Catalysed by pyrimidine-nucleoside phosphorylase: JYK00_06715; purine-nucleoside phosphorylase: JYK00_03320, JYK00_08855.
* beta-D-Fructose 6-phosphate <=> alpha-D-Glucose 6-phosphate. alpha-D-Glucose 6-phosphate <=> beta-D-Fructose 6-phosphate (R02740, EC 5.3.1.9). Catalysed by glucose-6-phosphate isomerase: JYK00_06700.
* 2-Deoxy-D-ribose 5-phosphate <=> D-Glyceraldehyde 3-phosphate. 2-Deoxy-D-ribose 5-phosphate <=> D-Glyceraldehyde 3-phosphate + Acetaldehyde (R01066, EC 4.1.2.4). Catalysed by deoxyribose-phosphate aldolase: deoC (JYK00_05010).
* 2-Deoxy-D-ribose 5-phosphate <=> Deoxyribose. 2-Deoxy-D-ribose 5-phosphate + ADP <=> Deoxyribose + ATP (R02750, EC 2.7.1.15). Catalysed by ribokinase: JYK00_05955, rbsK.
* 3-Oxoacyl-[acyl-carrier protein] <=> (3R)-3-Hydroxyacyl-[acyl-carrier protein]. (3R)-3-Hydroxyacyl-[acyl-carrier protein] + NADP+ <=> 3-Oxoacyl-[acyl-carrier protein] + NADPH + H+ (R02767, EC 1.1.1.100). Catalysed by 3-oxoacyl-[acyl-carrier protein] reductase: fabG.
* (3R)-3-Hydroxyacyl-[acyl-carrier protein] <=> trans-2,3-Dehydroacyl-[acyl-carrier protein]. (3R)-3-Hydroxyacyl-[acyl-carrier protein] <=> trans-2,3-Dehydroacyl-[acyl-carrier protein] + H2O (R10208, EC 4.2.1.59). Catalysed by 3-hydroxyacyl-[acyl-carrier-protein] dehydratase: fabZ.
* UDP-N-acetylmuramoyl-L-alanine <=> UDP-N-acetylmuramoyl-L-alanyl-D-glutamate. ATP + UDP-N-acetylmuramoyl-L-alanine + D-Glutamate <=> ADP + Orthophosphate + UDP-N-acetylmuramoyl-L-alanyl-D-glutamate (R02783, EC 6.3.2.9). Catalysed by UDP-N-acetylmuramoylalanine--D-glutamate ligase: murD (JYK00_04965).
* UDP-N-acetylmuramoyl-L-alanyl-gamma-D-glutamyl-L-lysine <=> UDPMurNAc(oyl-L-Ala-D-gamma-Glu-L-Lys-D-Ala-D-Ala). ATP + UDP-N-acetylmuramoyl-L-alanyl-gamma-D-glutamyl-L-lysine + D-Alanyl-D-alanine <=> ADP + Orthophosphate + UDPMurNAc(oyl-L-Ala-D-gamma-Glu-L-Lys-D-Ala-D-Ala) (R04573, EC 6.3.2.10). Catalysed by UDP-N-acetylmuramoyl-tripeptide--D-alanyl-D-alanine ligase: JYK00_02085.
* UDPMurNAc(oyl-L-Ala-D-gamma-Glu-L-Lys-D-Ala-D-Ala) <=> MurAc(oyl-L-Ala-D-gamma-Glu-L-Lys-D-Ala-D-Ala)-diphospho-undecaprenol. UDPMurNAc(oyl-L-Ala-D-gamma-Glu-L-Lys-D-Ala-D-Ala) + di-trans,poly-cis-Undecaprenyl phosphate <=> UMP + MurAc(oyl-L-Ala-D-gamma-Glu-L-Lys-D-Ala-D-Ala)-diphospho-undecaprenol (R05629, EC 2.7.8.13). Catalysed by phospho-N-acetylmuramoyl-pentapeptide-transferase: JYK00_05140.
* MurAc(oyl-L-Ala-D-gamma-Glu-L-Lys-D-Ala-D-Ala)-diphospho-undecaprenol <=> Undecaprenyl-diphospho-N-acetylmuramoyl-(N-acetylglucosamine)-L-alanyl-gamma-D-glutamyl-L-lysyl-D-alanyl-D-alanine. MurAc(oyl-L-Ala-D-gamma-Glu-L-Lys-D-Ala-D-Ala)-diphospho-undecaprenol + UDP-N-acetyl-alpha-D-glucosamine <=> Undecaprenyl-diphospho-N-acetylmuramoyl-(N-acetylglucosamine)-L-alanyl-gamma-D-glutamyl-L-lysyl-D-alanyl-D-alanine + UDP (R05662, EC 2.4.1.227). Catalysed by UDP-N-acetylglucosamine--N-acetylmuramyl-(pentapeptide) pyrophosphoryl-undecaprenol N-acetylglucosamine transferase: JYK00_03565.
* XTP <=> Xanthosine 5'-phosphate. XTP + H2O <=> Xanthosine 5'-phosphate + Diphosphate (R02720, EC 3.6.1.66). Catalysed by XTP/dITP diphosphohydrolase: rdgB.
* Pantetheine <=> Pantetheine 4'-phosphate. ATP + Pantetheine <=> ADP + Pantetheine 4'-phosphate (R02971, EC 2.7.1.33). Catalysed by type III pantothenate kinase: JYK00_06230.
* 3-Mercaptolactate <=> Mercaptopyruvate. 3-Mercaptolactate + NAD+ <=> Mercaptopyruvate + NADH + H+ (R03104, EC 1.1.1.27). Catalysed by L-lactate dehydrogenase: JYK00_00545.
* UDP-N-acetylmuramoyl-L-alanine <=> UDP-N-acetylmuramate. ATP + UDP-N-acetylmuramate + L-Alanine <=> ADP + Orthophosphate + UDP-N-acetylmuramoyl-L-alanine (R03193, EC 6.3.2.8). Catalysed by UDP-N-acetylmuramate--alanine ligase: murC (JYK00_03570).
* 2',3'-Cyclic AMP <=> 3'-AMP. 2',3'-Cyclic AMP + H2O <=> 3'-AMP (R03537, EC 3.1.4.16). Catalysed by 2',3'-cyclic-nucleotide 2'-phosphodiesterase / 3'-nucleotidase: JYK00_00420.
* 3'-AMP <=> Adenosine. 3'-AMP + H2O <=> Adenosine + Orthophosphate (R01562, EC 3.1.3.6). Catalysed by 2',3'-cyclic-nucleotide 2'-phosphodiesterase / 3'-nucleotidase: JYK00_00420; 5'/3'-nucleotidase: surE.
* 2',3'-Cyclic UMP <=> 3'-UMP. 2',3'-Cyclic UMP + H2O <=> 3'-UMP (R03538, EC 3.1.4.16). Catalysed by 2',3'-cyclic-nucleotide 2'-phosphodiesterase / 3'-nucleotidase: JYK00_00420.
* 3'-UMP <=> Uridine. 3'-UMP + H2O <=> Uridine + Orthophosphate (R01877, EC 3.1.3.6). Catalysed by 2',3'-cyclic-nucleotide 2'-phosphodiesterase / 3'-nucleotidase: JYK00_00420; 5'/3'-nucleotidase: surE.
* Carbamate <=> Carbamoyl phosphate. ATP + Carbamate <=> ADP + Carbamoyl phosphate (R01395, EC 2.7.2.2). Catalysed by carbamate kinase: arcC.
* D-Allose 6-phosphate <=> D-Allulose 6-phosphate (R09030, EC 5.3.1.6). Catalysed by ribose 5-phosphate isomerase B: rpiB.
* Glutaminyl-tRNA <=> L-Glutamyl-tRNA(Gln). Glutaminyl-tRNA + L-Glutamate + Orthophosphate + ADP <=> L-Glutamyl-tRNA(Gln) + L-Glutamine + ATP + H2O (R03905, EC 6.3.5.7). Catalysed by aspartyl-tRNA(Asn)/glutamyl-tRNA(Gln) amidotransferase subunit A: gatA (JYK00_03445); aspartyl-tRNA(Asn)/glutamyl-tRNA(Gln) amidotransferase subunit B: gatB (JYK00_03440); aspartyl-tRNA(Asn)/glutamyl-tRNA(Gln) amidotransferase subunit C: gatC (JYK00_05025).
* L-Glutamyl-tRNA(Gln) <=> L-Glutamate. ATP + L-Glutamate + tRNA(Gln) <=> AMP + Diphosphate + L-Glutamyl-tRNA(Gln) (R03651, EC 6.1.1.24). Catalysed by nondiscriminating glutamyl-tRNA synthetase: JYK00_09100.
* 2',3'-Cyclic CMP <=> 3'-CMP. 2',3'-Cyclic CMP + H2O <=> 3'-CMP (R03929, EC 3.1.4.16). Catalysed by 2',3'-cyclic-nucleotide 2'-phosphodiesterase / 3'-nucleotidase: JYK00_00420.
* 3'-CMP <=> Cytidine. 3'-CMP + H2O <=> Cytidine + Orthophosphate (R02370, EC 3.1.3.6). Catalysed by 2',3'-cyclic-nucleotide 2'-phosphodiesterase / 3'-nucleotidase: JYK00_00420; 5'/3'-nucleotidase: surE.
* alpha-D-Galactosyl-(1->4)-beta-D-galactosyl-(1->4)-beta-D-glucosyl-(1<->1)-ceramide <=> Lactosylceramide. alpha-D-Galactosyl-(1->4)-beta-D-galactosyl-(1->4)-beta-D-glucosyl-(1<->1)-ceramide + H2O <=> D-Galactose + Lactosylceramide (R03618, EC 3.2.1.22). Catalysed by alpha-galactosidase: JYK00_00710.
* Se-Methyl-L-selenocysteine <=> Methaneselenol. Se-Methyl-L-selenocysteine + H2O <=> Pyruvate + Ammonia + Methaneselenol (R09366, EC 4.4.1.1). Catalysed by cystathionine gamma-lyase: JYK00_08110.
* L-Selenocystathionine <=> Selenohomocysteine. L-Selenocystathionine + H2O <=> Selenohomocysteine + Ammonia + Pyruvate (R04941, EC 4.4.1.13). Catalysed by cysteine-S-conjugate beta-lyase: JYK00_01565.
* Selenohomocysteine <=> L-Selenomethionine. Selenohomocysteine + 5-Methyltetrahydropteroyltri-L-glutamate <=> L-Selenomethionine + Tetrahydropteroyltri-L-glutamate (R09365, EC 2.1.1.13). Catalysed by 5-methyltetrahydrofolate--homocysteine methyltransferase: JYK00_07405, JYK00_07775.
* L-Selenomethionine <=> Methaneselenol. L-Selenomethionine + H2O <=> Methaneselenol + Ammonia + 2-Oxobutanoate (R04770, EC 4.4.1.1). Catalysed by cystathionine gamma-lyase: JYK00_08110.
* L-Selenomethionine <=> Selenomethionyl-tRNA(Met). ATP + L-Selenomethionine + tRNA(Met) <=> AMP + Diphosphate + Selenomethionyl-tRNA(Met) (R04773, EC 6.1.1.10). Catalysed by methionyl-tRNA synthetase: metG (JYK00_01425).
* 2',3'-Cyclic GMP <=> Guanosine 3'-phosphate. 2',3'-Cyclic GMP + H2O <=> Guanosine 3'-phosphate (R05135, EC 3.1.4.16). Catalysed by 2',3'-cyclic-nucleotide 2'-phosphodiesterase / 3'-nucleotidase: JYK00_00420.
* Guanosine 3'-phosphate <=> Guanosine. Guanosine 3'-phosphate + H2O <=> Guanosine + Orthophosphate (R02148, EC 3.1.3.6). Catalysed by 2',3'-cyclic-nucleotide 2'-phosphodiesterase / 3'-nucleotidase: JYK00_00420; 5'/3'-nucleotidase: surE.
* (S)-2-Aminobutanoate <=> 2-Oxobutanoate. (S)-2-Aminobutanoate + 2-Oxoglutarate <=> 2-Oxobutanoate + L-Glutamate (R10991, EC 2.6.1.42). Catalysed by branched-chain amino acid aminotransferase: JYK00_01745.
* Acyl-[acyl-carrier protein] <=> Acyl phosphate. Acyl-[acyl-carrier protein] + Orthophosphate <=> Acyl phosphate + Acyl-carrier protein (R12240, EC 2.3.1.274). Catalysed by phosphate acyltransferase: plsX (JYK00_01640).
* Acyl-[acyl-carrier protein] + Malonyl-[acyl-carrier protein] <=> 3-Oxoacyl-[acyl-carrier protein] + CO2 + Acyl-carrier protein (R02768, EC 2.3.1.179). Catalysed by 3-oxoacyl-[acyl-carrier-protein] synthase II: fabF.

[Other genes on the map]
* JYK00_05330: F0F1 ATP synthase subunit A [K02108]
* atpF (JYK00_05320): F0F1 ATP synthase subunit B [K02109]
* JYK00_05325: F0F1 ATP synthase subunit C [K02110]
* JYK00_05310: F0F1 ATP synthase subunit alpha [K02111; EC 7.1.2.2, 7.2.2.1]
* atpD (JYK00_05300): F0F1 ATP synthase subunit beta [K02112; EC 7.1.2.2, 7.2.2.1]
* JYK00_05315: F0F1 ATP synthase subunit delta [K02113]
* JYK00_05295: F0F1 ATP synthase subunit epsilon [K02114]
* atpG (JYK00_05305): ATP synthase F1 subunit gamma [K02115]
* JYK00_00370: NapC/NirT family cytochrome c [K03532]
* JYK00_07865: peptidoglycan glycosyltransferase [K03587; EC 3.4.16.4]
* JYK00_01360: peptidoglycan glycosyltransferase [K05515; EC 3.4.16.4]

[Modules complete in this genome]
* Cysteine biosynthesis, serine => cysteine (M00021)
* Adenine ribonucleotide biosynthesis, IMP => ADP,ATP (M00049)
* Guanine ribonucleotide biosynthesis, IMP => GDP,GTP (M00050)
* Pyrimidine ribonucleotide biosynthesis, UMP => UDP/UTP,CDP/CTP (M00052)
* C1-unit interconversion, prokaryotes (M00140)
* Cysteine biosynthesis, homocysteine + serine => cysteine (M00338)
* Histidine degradation, histidine => N-formiminoglutamate => glutamate (M00045)
* PRPP biosynthesis, ribose-5P => PRPP (M00005)
* NAD biosynthesis, aspartate => quinolinate => NAD (M00115)
* Pentose phosphate pathway, non-oxidative phase, fructose-6P => ribose-5P (M00007)
* Lysine biosynthesis, succinyl-DAP pathway, aspartate => lysine (M00016)
* Coenzyme A biosynthesis, pantothenate => CoA (M00120)
* Glycine cleavage system (M00621)
* UDP-Gal biosynthesis, Gal => UDP-Gal (M00554)
* F-type ATPase, prokaryotes and chloroplasts (M00157)
* Phosphate acetyltransferase-acetate kinase pathway, acetyl-CoA => acetate (M00579)
* Fatty acid biosynthesis, elongation (M00083)
* Pyruvate oxidation, pyruvate => acetyl-CoA (M00307)
* Glycogen degradation, glycogen => glucose-6P (M00855)
* Glycogen biosynthesis, glucose-1P => glycogen/starch (M00854)
* UDP-GlcNAc biosynthesis, prokaryotes, Fru-6P => UDP-GlcNAc (M00909)
* Pyridoxal phosphate biosynthesis, R5P + glyceraldehyde-3P + glutamine => pyridoxal-P (M00916)
* UDP-MurNAc biosynthesis, Fru-6P => UDP-MurNAc (M00995)
* GDP-L-Fuc biosynthesis, GDP-Man => GDP-L-Fuc (M01016)
* GDP-Man biosynthesis, Fru-6P => GDP-Man (M01000)

[Related pathways]
* Glycolysis / Gluconeogenesis; Citrate cycle (TCA cycle); Pentose phosphate pathway; Pentose and glucuronate interconversions; Fructose and mannose metabolism; Galactose metabolism; Fatty acid biosynthesis; Fatty acid degradation; Oxidative phosphorylation; Arginine biosynthesis; Purine metabolism; Pyrimidine metabolism; Alanine, aspartate and glutamate metabolism; Glycine, serine and threonine metabolism; Monobactam biosynthesis; Cysteine and methionine metabolism; Valine, leucine and isoleucine degradation; Valine, leucine and isoleucine biosynthesis; Lysine biosynthesis; Lysine degradation; Arginine and proline metabolism; Histidine metabolism; Phenylalanine metabolism; Benzoate degradation; Tryptophan metabolism; Phenylalanine, tyrosine and tryptophan biosynthesis; beta-Alanine metabolism; Taurine and hypotaurine metabolism; Selenocompound metabolism; Cyanoamino acid metabolism; D-Amino acid metabolism; Glutathione metabolism; Starch and sucrose metabolism; Other glycan degradation; Amino sugar and nucleotide sugar metabolism; Streptomycin biosynthesis; Polyketide sugar unit biosynthesis; Acarbose and validamycin biosynthesis; Lipopolysaccharide biosynthesis; O-Antigen nucleotide sugar biosynthesis; O-Antigen repeat unit biosynthesis; Exopolysaccharide biosynthesis; Peptidoglycan biosynthesis; Teichoic acid biosynthesis; Glycerolipid metabolism; Inositol phosphate metabolism; Glycerophospholipid metabolism; Sphingolipid metabolism; Pyruvate metabolism; Aminobenzoate degradation; Glyoxylate and dicarboxylate metabolism; Propanoate metabolism; Styrene degradation; Butanoate metabolism; One carbon pool by folate; Methane metabolism; Carbon fixation by Calvin cycle; Other carbon fixation pathways; Thiamine metabolism; Riboflavin metabolism; Vitamin B6 metabolism; Nicotinate and nicotinamide metabolism; Pantothenate and CoA biosynthesis; Biotin metabolism; Lipoic acid metabolism; Folate biosynthesis; Terpenoid backbone biosynthesis; Nitrogen metabolism; Sulfur metabolism
